One subsystem of Gut microbiome atlas model msp_0877, a genome-scale metabolic model of Massiliomicrobiota timonensis (metagenomic species pangenome msp_0877): 43 reactions.
The model file names no subsystems; reactions are grouped by the subsystem or pathway that their identifiers have in BiGG, VMH, KEGG or MetaCyc, so a group may be only a fragment of its pathway.

1. Cytidine-5'-monophosphate phosphohydrolase, EC 3.1.3.5, 3.1.3.5
   H2O + CMP => Phosphate + H+ + Cytidine  (cytosol)

2. ATP:cytidine 5'-phosphotransferase, EC 2.7.1.48
   ATP + Cytidine => ADP + CMP  (cytosol)

3. UTP:cytidine 5'-phosphotransferase, EC 2.7.1.48
   UTP + Cytidine => UDP + CMP  (cytosol)

4. GTP:cytidine 5'-phosphotransferase, EC 2.7.1.48
   GTP + Cytidine => GDP + CMP  (cytosol)

5. ITP:cytidine 5'-phosphotransferase, EC 2.7.1.48
   ITP + Cytidine => CMP + IDP  (cytosol)

6. Cytidine aminohydrolase, EC 3.5.4.5
   H2O + H+ + Cytidine => NH3 + Uridine  (cytosol)

7. ATP:uridine 5'-phosphotransferase, EC 2.7.1.48
   ATP + Uridine => ADP + UMP  (cytosol)

8. ATP:nucleoside-phosphate phosphotransferase, EC 2.7.4.4, 2.7.4.14, 2.7.4.22, 2.7.4.-
   ATP + UMP <=> ADP + UDP  (cytosol)

9. Uridine 5'-monophosphate phosphohydrolase, EC 3.1.3.5, 3.1.3.5
   H2O + UMP => Phosphate + H+ + Uridine  (cytosol)

10. UTP:uridine 5'-phosphotransferase, EC 2.7.1.48
   UTP + Uridine => UDP + UMP  (cytosol)

11. Orotidine-5'-phosphate carboxy-lyase, EC 4.1.1.23
   H+ + Orotidylic acid <=> CO2 + UMP  (cytosol)

12. GTP:uridine 5'-phosphotransferase, EC 2.7.1.48
   GTP + Uridine => GDP + UMP  (cytosol)

13. ITP:uridine 5'-phosphotransferase, EC 2.7.1.48
   ITP + Uridine => IDP + UMP  (cytosol)

14. Uridine:orthophosphate ribosyltransferase, EC 2.4.2.2, 2.4.2.3
   Phosphate + H+ + Uridine <=> Uracil + Ribose 1-phosphate  (cytosol)

15. UMP:pyrophosphate phosphoribosyltransferase, EC 2.4.2.9
   Uracil + PRPP => PPi + UMP  (cytosol)

16. deoxyuridine:orthophosphate 2-deoxy-D-ribosyltransferase, EC 2.4.2.1, 2.4.2.4, 2.4.2.23, 2.4.2.2
   Phosphate + H+ + Deoxyuridine <=> Uracil + deoxyribose-1-phosphate  (cytosol)

17. Thymidine:orthophosphate deoxyribosyltransferase, EC 2.4.2.4
   Phosphate + H+ + Thymidine <=> Thymine + deoxyribose-1-phosphate  (cytosol)

18. Cytidine:orthophosphate alpha-D-ribosyltransferase, EC 2.4.2.2
   Phosphate + H+ + Cytidine <=> Cytosine + Ribose 1-phosphate  (cytosol)

19. dGTP:uridine 5'-phosphotransferase, EC 2.7.1.48
   dGTP + Uridine => UMP + dGDP  (cytosol)

20. dUTP:uridine 5'-phosphotransferase, EC 2.7.1.48
   Uridine + dUTP => UMP + dUDP  (cytosol)

21. ATP:dTMP phosphotransferase, EC 2.7.4.4, 2.7.4.9
   ATP + dUMP <=> ADP + dUDP  (cytosol)

22. dGTP:cytidine 5'-phosphotransferase, EC 2.7.1.48
   dGTP + Cytidine => CMP + dGDP  (cytosol)

23. dUTP:cytidine 5'-phosphotransferase, EC 2.7.1.48
   dUTP + Cytidine => CMP + dUDP  (cytosol)

24. ATP:CMP phosphotransferase, EC 2.7.4.14
   ATP + CMP <=> ADP + CDP  (cytosol)

25. UTP:ammonia ligase(ADP-forming), EC 6.3.4.2
   ATP + NH3 + UTP <=> ADP + Phosphate + CTP + 2 H+  (cytosol)

26. UTP:ammonia ligase(ADP-forming), EC 6.3.4.2
   H2O + ATP + L-Glutamine + UTP => ADP + Phosphate + L-Glutamate + CTP + 2 H+  (cytosol)

27. Carbon-dioxide:L-glutamine amido-ligase (ADP-forming,, EC 6.3.5.5
   H2O + 2 ATP + L-Glutamine + H2CO3 => 2 ADP + Phosphate + L-Glutamate + H+ + Carbamoylphosphate  (cytosol)

28. Carbamoyl-phosphate:L-aspartate carbamoyltransferase, EC 2.1.3.2
   L-Aspartate + Carbamoylphosphate => Phosphate + 2 H+ + N-Carbamoyl-L-aspartate  (cytosol)

29. (S)-Dihydroorotate amidohydrolase, EC 3.5.2.3
   H2O + S-Dihydroorotate <=> H+ + N-Carbamoyl-L-aspartate  (cytosol)

30. (S)-Dihydroorotate:(acceptor) oxidoreductase, EC 1.3.1.14, 1.3.99.11, 1.3.3.2
   NADH + H+ + Orotate => NAD + S-Dihydroorotate  (cytosol)

31. Orotidine-5'-phosphate:pyrophosphate phosphoribosyltransferase, EC 2.4.2.10
   PRPP + Orotate => PPi + Orotidylic acid  (cytosol)

32. ATP:dTMP phosphotransferase, EC 2.7.4.12, 2.7.4.9
   ATP + dTMP <=> ADP + dTDP  (cytosol)

33. Deoxycytidine aminohydrolase, EC 3.5.4.14, 3.5.4.5
   H2O + H+ + Deoxycytidine => NH3 + Deoxyuridine  (cytosol)

34. ATP:deoxyuridine 5'-phosphotransferase, EC 2.7.1.21
   ATP + Deoxyuridine => ADP + dUMP  (cytosol)

35. 5'-nucleotidase (dUMP), EC 3.1.3.5, 3.1.3.5
   H2O + dUMP => Phosphate + H+ + Deoxyuridine  (cytosol)

36. 2',3'-Cyclic UMP 3'-nucleotidohydrolase, EC 3.1.4.16
   H2O + 2',3'-Cyclic UMP => 3'-UMP  (cytosol)

37. Uridine 3'-monophosphate phosphohydrolase, EC 3.1.3.6
   H2O + 3'-UMP => Phosphate + H+ + Uridine  (cytosol)

38. 2',3'-Cyclic CMP 3'-nucleotidohydrolase, EC 3.1.4.16
   H2O + 2',3'-Cyclic CMP => 3'-CMP  (cytosol)

39. Cytidine 3'-phosphate phosphohydrolase, EC 3.1.3.6
   H2O + 3'-CMP => Phosphate + H+ + Cytidine  (cytosol)

40. Ribonucleotide reductase: UTP, EC 1.17.4.2
   UTP + trdrd => H2O + dUTP + trdox  (cytosol)

41. dUTP nucleotidohydrolase, EC 3.6.1.19, 3.6.1.23
   H2O + dUTP => PPi + dUMP  (cytosol)

42. TRDR, EC 1.6.4.5, 1.8.1.9
   NADP + trdrd => NADPH + H+ + trdox  (cytosol)

43. 2'-Deoxyuridine 5'-diphosphate:oxidized-thioredoxin, EC 1.17.4.1
   UDP + trdrd => H2O + dUDP + trdox  (cytosol)

Subsystem: Pyrimidine metabolism